A KEGG organism pathway
Organism: Xanthomonas citri pv. citri NT17 (Prokaryotes > Bacteria > other Gammaproteobacteria > Xanthomonas)
Projected from a reference pathway through KEGG orthologs, so not all of it need apply to this organism.

## Reaction sequence 1 (genes listed for only part of it)
1) Tetrahydrofolate <=> 5,10-Methylenetetrahydrofolate. 5,10-Methylenetetrahydrofolate + Glycine + H2O <=> Tetrahydrofolate + L-Serine (R00945, EC 2.1.2.1). Catalysed by glycine hydroxymethyltransferase: J169_00862.
2) 5,10-Methylenetetrahydrofolate <=> 5,10-Methenyltetrahydrofolate. 5,10-Methylenetetrahydrofolate + NADP+ <=> 5,10-Methenyltetrahydrofolate + NADPH (R01220, EC 1.5.1.5). Catalysed by methylenetetrahydrofolate dehydrogenase (NADP+) / methenyltetrahydrofolate cyclohydrolase: J169_02458.
3) 5,10-Methenyltetrahydrofolate <=> 10-Formyltetrahydrofolate. 5,10-Methenyltetrahydrofolate + H2O <=> 10-Formyltetrahydrofolate + H+ (R01655, EC 3.5.4.9). Catalysed by methylenetetrahydrofolate dehydrogenase (NADP+) / methenyltetrahydrofolate cyclohydrolase: J169_02458.
4) 10-Formyltetrahydrofolate <=> Tetrahydrofolate. Reaction R00943. No gene is listed for this step.

## Further reactions
5-Methyltetrahydrofolate <=> Tetrahydrofolate. 5-Methyltetrahydrofolate + L-Homocysteine <=> Tetrahydrofolate + L-Methionine (R00946, EC 2.1.1.13). Catalysed by 5-methyltetrahydrofolate--homocysteine methyltransferase: J169_01709, J169_01710.
Tetrahydrofolate <=> 5,10-Methylenetetrahydrofolate. [Protein]-S8-aminomethyldihydrolipoyllysine + Tetrahydrofolate <=> Dihydrolipoylprotein + 5,10-Methylenetetrahydrofolate + Ammonia (R04125, EC 2.1.2.10). Catalysed by glycine cleavage system T protein (aminomethyltransferase): J169_03245.
5,10-Methylenetetrahydrofolate <=> Dihydrofolate. dUMP + 5,10-Methylenetetrahydrofolate <=> Dihydrofolate + dTMP (R02101, EC 2.1.1.45). Catalysed by thymidylate synthase: J169_00965.
Dihydrofolate <=> Tetrahydrofolate. Tetrahydrofolate + NAD+ <=> Dihydrofolate + NADH + H+ (R00936, EC 1.5.1.3). Catalysed by dihydrofolate reductase: J169_00967.
Dihydrofolate <=> Tetrahydrofolate. Tetrahydrofolate + NADP+ <=> Dihydrofolate + NADPH + H+ (R00939, EC 1.5.1.3). Catalysed by dihydrofolate reductase: J169_00967.
5,10-Methylenetetrahydrofolate => 5-Methyltetrahydrofolate. 5-Methyltetrahydrofolate + NAD+ <=> 5,10-Methylenetetrahydrofolate + NADH + H+ (R07168, EC 1.5.1.54). Catalysed by methylenetetrahydrofolate reductase (NADH): J169_00446, J169_00912.
5,10-Methenyltetrahydrofolate => Folinic acid. Folinic acid <=> 5,10-Methenyltetrahydrofolate + H2O (R02300, EC 2.1.2.10). Catalysed by glycine cleavage system T protein (aminomethyltransferase): J169_03245.
Folinic acid => 5,10-Methenyltetrahydrofolate. ATP + Folinic acid + H+ <=> ADP + Orthophosphate + 5,10-Methenyltetrahydrofolate (R02301, EC 6.3.3.2). Catalysed by 5-formyltetrahydrofolate cyclo-ligase: J169_03593.
5,10-Methenyltetrahydrofolate => Tetrahydrofolate. 5'-Phosphoribosylglycinamide + 5,10-Methenyltetrahydrofolate + H2O <=> 5'-Phosphoribosyl-N-formylglycinamide + Tetrahydrofolate (R04326, EC 2.1.2.2). Catalysed by phosphoribosylglycinamide formyltransferase 1: J169_03144.
10-Formyltetrahydrofolate => Tetrahydrofolate. 10-Formyltetrahydrofolate + H2O <=> Formate + Tetrahydrofolate (R00944, EC 3.5.1.10). Catalysed by formyltetrahydrofolate deformylase: J169_00439.
10-Formyltetrahydrofolate => Tetrahydrofolate. L-Methionyl-tRNA + 10-Formyltetrahydrofolate <=> Tetrahydrofolate + N-Formylmethionyl-tRNA (R03940, EC 2.1.2.9). Catalysed by methionyl-tRNA formyltransferase: J169_03975.
10-Formyltetrahydrofolate <=> Tetrahydrofolate. 10-Formyltetrahydrofolate + 5'-Phosphoribosylglycinamide <=> Tetrahydrofolate + 5'-Phosphoribosyl-N-formylglycinamide (R04325, EC 2.1.2.2). Catalysed by phosphoribosylglycinamide formyltransferase 1: J169_03144.
10-Formyltetrahydrofolate <=> Tetrahydrofolate. 10-Formyltetrahydrofolate + 1-(5'-Phosphoribosyl)-5-amino-4-imidazolecarboxamide <=> Tetrahydrofolate + 1-(5'-Phosphoribosyl)-5-formamido-4-imidazolecarboxamide (R04560, EC 2.1.2.3). Catalysed by phosphoribosylaminoimidazolecarboxamide formyltransferase / IMP cyclohydrolase: J169_00630.
Folate => Tetrahydrofolate. Tetrahydrofolate + 2 NAD+ <=> Folate + 2 NADH + 2 H+ (R00937, EC 1.5.1.3). Catalysed by dihydrofolate reductase: J169_00967.
Folate => Tetrahydrofolate. Tetrahydrofolate + 2 NADP+ <=> Folate + 2 NADPH + 2 H+ (R00940, EC 1.5.1.3). Catalysed by dihydrofolate reductase: J169_00967.
Folate <=> Dihydrofolate. Dihydrofolate + NAD+ <=> Folate + NADH + H+ (R02235, EC 1.5.1.3). Catalysed by dihydrofolate reductase: J169_00967.
Folate <=> Dihydrofolate. Dihydrofolate + NADP+ <=> Folate + NADPH + H+ (R02236, EC 1.5.1.3). Catalysed by dihydrofolate reductase: J169_00967.

Name of this pathway: One carbon pool by folate - Xanthomonas citri pv. citri NT17
KEGG pathway xcn00670
Class: Metabolism > Metabolism of cofactors and vitamins

## Modules complete in this genome
Tetrahydrofolate biosynthesis, GTP => THF (M00126)
Methionine degradation (M00035)
Cysteine biosynthesis, homocysteine + serine => cysteine (M00338)
Betaine biosynthesis, choline => betaine (M00555)
Glycine cleavage system (M00621)
